Automatically generated from KEGG database (eljungqvist/eciGEL): Benzoate degradation, Aminobenzoate degradation
Organism: an organism or community that the file does not name
5 reactions and 2 genes.

reaction | equation | compartment | EC | gene rule | PMID
4-hydroxybenzoate:CoA ligase (AMP-forming) | ATP + CoA + 4-Hydroxybenzoate + 1.4272 prot_AKU27262.1 => Diphosphate + AMP + 4-Hydroxybenzoyl-CoA | cytosol | 6.2.1.27 | IB49_13605 | -
4-hydroxybenzoate:CoA ligase (AMP-forming) (reversible) | Diphosphate + AMP + 4-Hydroxybenzoyl-CoA + 1.62233 prot_AKU27262.1 => ATP + CoA + 4-Hydroxybenzoate | cytosol | 6.2.1.27 | IB49_13605 | -
benzoate:CoA ligase (AMP-forming) | ATP + CoA + Benzoate + 1.30782 prot_AKU27262.1 => Diphosphate + AMP + Benzoyl-CoA | cytosol | 6.2.1.25 | IB49_13605 | -
benzoate:CoA ligase (AMP-forming) (reversible) | Diphosphate + AMP + Benzoyl-CoA + 0.995218 prot_AKU27262.1 => ATP + CoA + Benzoate | cytosol | 6.2.1.25 | IB49_13605 | -
benzoyl-CoA:acceptor oxidoreductase | H2O + Oxidized ferredoxin + Benzoyl-CoA + 1.03526 prot_AKU27090.1 => 2 H+ + Reduced ferredoxin + 4-Hydroxybenzoyl-CoA | cytosol | 1.3.7.9 | IB49_12410 | -

Genes: IB49_13605, IB49_12410